AGORA2 Streptococcus pneumoniae GA47461: Starch and sucrose metabolism
Organism: Streptococcus pneumoniae GA47461
19 reactions and 7 genes.

1. Amylomaltase (maltotriose), EC 2.4.1.25
   Maltose + maltotriose → D-glucose + Maltotetraose  (cytosol)
   Genes: CN57_RS12690
   MetaNetX MNXR94163

2. beta-glucosidase (methyl-alpha-D-glucoside), EC 3.2.1.21
   H2O + alpha-Methyl-D-glucoside ⇌ D-glucose + methanol  (cytosol)
   Genes: CN57_RS04215 or CN57_RS12085
   MetaNetX MNXR94312

3. beta-glucosidase, EC 3.2.1.21
   H2O + beta-Methylglucoside ⇌ D-glucose + methanol  (cytosol)
   Genes: CN57_RS04215 or CN57_RS12085
   MetaNetX MNXR94313

4. Amylomaltase (maltotetraose), EC 2.4.1.25
   Maltose + Maltotetraose → D-glucose + maltopentaose  (cytosol)
   Genes: CN57_RS12690
   MetaNetX MNXR94164

5. Amylomaltase (maltopentaose), EC 2.4.1.25
   Maltose + maltopentaose → D-glucose + Maltohexaose  (cytosol)
   Genes: CN57_RS12690
   MetaNetX MNXR94165

6. Amylomaltase (maltohexaose), EC 2.4.1.25
   Maltose + Maltohexaose → D-glucose + maltoheptaose  (cytosol)
   Genes: CN57_RS12690
   MetaNetX MNXR94166

7. Maltodextrin phosphorylase (maltoheptaose), EC 2.4.1.1
   maltoheptaose + phosphate ⇌ D-Glucose 1-phosphate + Maltohexaose  (cytosol)
   Genes: CN57_RS12685
   MetaNetX MNXR39736

8. Maltodextrin phosphorylase (maltopentaose), EC 2.4.1.1
   maltopentaose + phosphate ⇌ D-Glucose 1-phosphate + Maltotetraose  (cytosol)
   Genes: CN57_RS12685
   MetaNetX MNXR83380

9. Maltodextrin phosphorylase (maltohexaose), EC 2.4.1.1
   Maltohexaose + phosphate ⇌ D-Glucose 1-phosphate + maltopentaose  (cytosol)
   Genes: CN57_RS12685
   MetaNetX MNXR39735

10. Alpha-Amylase, Extracellular (Glygn2 -> Glygn4)
   glycogen, structure 2 (glycogenin-1,6-{7[1,4-Glc], 4[1,4-Glc]}) + 8 H2O → 8 D-glucose + glycogen, structure 4 (glycogenin-1,6-{2[1,4-Glc], [1,4-Glc]})  (extracellular space)
   MetaNetX MNXR95833

11. Oligo-1, 6-Glucosidase (Glygn4 -> Glygn5), Extracellular
   glycogen, structure 4 (glycogenin-1,6-{2[1,4-Glc], [1,4-Glc]}) + H2O → D-glucose + glycogen, structure 5 (glycogenin-2[1,4-Glc])  (extracellular space)
   MetaNetX MNXR102083

12. Glucoamylase, Extracellular (Glygn5 -> Malt)
   glycogen, structure 5 (glycogenin-2[1,4-Glc]) + H2O → Tyr-194 of apo-glycogenin protein (primer for glycogen synthesis) + Maltose  (extracellular space)
   MetaNetX MNXR100033

13. 1,4-beta-D-Glucan glucohydrolase, EC 3.2.1.21
   cellobiose + H2O → 2 D-glucose  (cytosol)
   Genes: CN57_RS12085 or CN57_RS04215
   MetaNetX MNXR6106

14. beta-fructofuranosidase, EC 3.2.1.26
   H2O + Sucrose 6-phosphate → D-Fructose + D-Glucose 6-phosphate  (cytosol)
   MetaNetX MNXR82862

15. glycogen synthase (ADPGlc), EC 2.4.1.21
   ADP alpha-D-glucoside(2-) → ADP + Glycogen + H+  (cytosol)
   Genes: CN57_RS07775
   MetaNetX MNXR80378

16. glycogen phosphorylase
   Glycogen + phosphate → D-Glucose 1-phosphate  (cytosol)
   Genes: CN57_RS12685
   MetaNetX MNXR93939

17. Alpha-Glucosidase, EC 3.2.1.20
   H2O + Maltose → 2 D-glucose  (cytosol)
   Genes: CN57_RS04385
   KEGG R00028; MetaNetX MNXR101350

18. maltose-6-phosphate hydrolase, EC 3.2.1.122
   H2O + Maltose 6-phosphate → D-Glucose 6-phosphate + D-glucose  (cytosol)
   MetaNetX MNXR93691

19. trehalose-6-phosphate hydrolase, EC 3.2.1.93
   H2O + alpha,alpha-Trehalose 6-phosphate → D-Glucose 6-phosphate + D-glucose  (cytosol)
   Genes: CN57_RS11230
   MetaNetX MNXR93690